Generic genome-scale metabolic model of Homo sapiens (QuantitativeBiology/ai-hackathon-humangem): Glutathione metabolism
Organism: Homo sapiens
17 reactions and 32 genes.

1. S-(hydroxymethyl)glutathione dehydrogenase, EC 1.1.1.284
   formylglutathione + H+ + NADH <=> hydroxymethylglutathione + NAD+  (cytosol)
   Genes: ADH5
   Evidence: PMID 18288723
   Rhea 19985; KEGG R06983; MetaNetX MNXR146812

2. S-Formylglutathione hydrolase, EC 3.1.2.12
   formylglutathione + H2O => formate + GSH + H+  (cytosol)
   Genes: ESD
   Evidence: PMID 18288723
   Rhea 14961; KEGG R00527; MetaNetX MNXR104357

3. glutathione:hydrogen-peroxide oxidoreductase, EC 1.11.1.9, 1.11.1.24, 1.11.1.25, 1.11.1.26, 1.11.1.27, 1.11.1.28, 1.11.1.29
   2 GSH + H2O2 => GSSG + 2 H2O  (cytosol)
   Genes: GPX7 or PRDX1 or PRDX6 or PRDX5 or GPX8 or PRDX3 or GPX4 or PRDX2 or GPX2 or GPX6 or GPX3 or GPX5 or GPX1
   Evidence: PMID 12427732, 2229017, 25178, 28781, 4209402, 6882790, 7437054
   Rhea 16834, 16833; KEGG R00274; MetaNetX MNXR100446

4. glutathione:NAD+ oxidoreductase, EC 1.8.1.7
   GSSG + H+ + NADH => 2 GSH + NAD+  (cytosol)
   Genes: GSR
   Evidence: PMID 10781871, 12821209, 237878, 31912, 4380255, 8981046, 9621574
   Rhea 75699; KEGG R00094; MetaNetX MNXR100097

5. glutathione gamma-glutamylaminopeptidase, EC 2.3.2.2, 3.4.11.4
   GSH + H2O => cys-gly + glutamate  (cytosol)
   Genes: GGT5 or GGT1 or GGTLC2 or GGT7 or GGT6 or GGTLC3
   Evidence: PMID 1968061, 3511062
   Rhea 28807; KEGG R00494; MetaNetX MNXR100136

6. L-cysteinylglycine dipeptidase, EC 3.4.11.1, 3.4.11.2
   cys-gly + H2O => cysteine + glycine  (cytosol)
   Genes: LAP3 or NPEPPS or ANPEP
   Evidence: PMID 16189153, 9751082
   Rhea 28783; KEGG R00899; MetaNetX MNXR95828

7. L-glutamate:L-cysteine gamma-ligase (ADP-forming), EC 6.3.2.2
   ATP + cysteine + glutamate => ADP + gamma-glutamyl-cysteine + H+ + Pi  (cytosol)
   Genes: GCLC and GCLM
   Evidence: PMID 10218110, 10978506
   Rhea 13285; KEGG R00894; MetaNetX MNXR100074

8. gamma-L-glutamyl-L-cysteine:glycine ligase (ADP-forming), EC 6.3.2.3
   ATP + gamma-glutamyl-cysteine + glycine => ADP + GSH + H+ + Pi  (cytosol)
   Genes: GSS
   Evidence: PMID 10978506, 11080313, 2888673
   Rhea 13558, 13557; KEGG R00497; MetaNetX MNXR100450

9. gamma-glutamyltransferase (alanine), EC 2.3.2.2
   alanine [cytosol] + GSH [cytosol] => (5-L-glutamyl)-L-amino acid [extracellular] + cys-gly [extracellular]
   Genes: GGT5 or GGT1 or GGTLC2 or GGT7 or GGTLC1 or GGT6
   MetaNetX MNXR100452

10. gamma-glutamylcyclotransferase ((5-L-glutamyl)-L-amino acid), EC 4.3.2.9
   (5-L-glutamyl)-L-amino acid [extracellular] => 5-oxoproline [cytosol] + alanine [cytosol]
   Genes: GGCT or GGACT
   MetaNetX MNXR143124

11. 5-oxo-L-proline amidohydrolase (ATP-hydrolysing), EC 3.5.2.9
   5-oxoproline + ATP + 2 H2O => ADP + glutamate + H+ + Pi  (cytosol)
   Genes: OPLAH
   Evidence: PMID 10078874, 9516961
   Rhea 10348; KEGG R00251; MetaNetX MNXR138674

12. L-cysteinylglycine dipeptidase, EC 3.4.11.1, 3.4.11.2
   cys-gly + H2O => cysteine + glycine  (extracellular)
   Genes: LAP3 or NPEPPS or ANPEP
   Evidence: PMID 16189153, 9751082
   Rhea 28783; KEGG R00899; MetaNetX MNXR95828

13. gamma-glutamylcyclotransferase (gamma-glutamyl-cysteine), EC 4.3.2.9
   gamma-glutamyl-cysteine => 5-oxoproline + cysteine  (cytosol)
   Genes: GGCT or GGACT
   Evidence: PMID 6137189
   KEGG R02743; MetaNetX MNXR139137

14. glutathione:hydrogen-peroxide oxidoreductase, EC 1.11.1.9, 1.11.1.24, 1.11.1.25, 1.11.1.26, 1.11.1.27, 1.11.1.28, 1.11.1.29
   2 GSH + H2O2 => GSSG + 2 H2O  (extracellular)
   Genes: GPX7 or PRDX1 or PRDX6 or PRDX5 or GPX8 or GPX4 or PRDX2 or GPX2 or GPX6 or GPX3 or GPX5 or GPX1
   Evidence: PMID 12427732, 2229017, 25178, 28781, 4209402, 6882790, 7437054
   Rhea 16834, 16833; KEGG R00274; MetaNetX MNXR100446

15. glutathione gamma-glutamylaminopeptidase, EC 2.3.2.2, 3.4.11.4
   GSH + H2O => cys-gly + glutamate  (extracellular)
   Genes: GGT5 or GGT1 or GGTLC2 or GGT7 or GGT6 or GGTLC3
   Evidence: PMID 1968061, 3511062
   Rhea 28807; KEGG R00494; MetaNetX MNXR100136

16. glutathione:NAD+ oxidoreductase, EC 1.8.1.7
   GSSG + H+ + NADH => 2 GSH + NAD+  (mitochondria)
   Genes: GSR
   Evidence: PMID 10781871, 12821209, 237878, 31912, 4380255, 8981046, 9621574
   Rhea 75699; KEGG R00094; MetaNetX MNXR100097

17. glutathione:hydrogen-peroxide oxidoreductase, EC 1.11.1.9, 1.11.1.24, 1.11.1.25, 1.11.1.26, 1.11.1.27, 1.11.1.28, 1.11.1.29
   2 GSH + H2O2 => GSSG + 2 H2O  (mitochondria)
   Genes: GPX7 or PRDX1 or PRDX6 or PRDX5 or GPX8 or PRDX3 or GPX4 or PRDX2 or GPX2 or GPX6 or GPX3 or GPX5 or GPX1
   Evidence: PMID 12427732, 2229017, 25178, 28781, 4209402, 6882790, 7437054
   Rhea 16834, 16833; KEGG R00274; MetaNetX MNXR100446